ecMycoModel_max (Blanka-Izso/GECKO): Lipid Metabolism
Organism: Mycobacterium tuberculosis H37Rv
13 reactions and 7 genes.
The model file names no subsystems; reactions are grouped by the subsystem or pathway that their identifiers have in BiGG, VMH, KEGG or MetaCyc, so a group may be only a fragment of its pathway.

1. 3-Methyl-2-oxopentanoate:lipoamide oxidoreductase(decarboxylating and acceptor-2-methylpropanoylating) (3M2OPLOXRD), EC 1.2.4.4
   (S)-3-Methyl-2-oxopentanoate + H+ + Lipoamide + 1.12479 prot_Rv2496c + 1.20021 prot_Rv2497c => S-(2-Methylbutanoyl)-dihydrolipoamide + CO2  (cytosol)
   Genes: bkdA [Rv2497c] and bkdB [Rv2496c]
   MetaNetX MNXR94911

2. S-2-methylbutanoyl-CoA enzyme N6-dihydrolipoyllysine (BKDC1)
   S-(2-Methylbutanoyl)-dihydrolipoamide + CoA => 2-Methylbutanoyl-CoA + Dihydrolipoamide  (cytosol)
   Genes: bkdC [Rv2495c]

3. S-2-methylbutanoyl-CoA enzyme N6-dihydrolipoyllysine  (reversible) (BKDC1_REV)
   2-Methylbutanoyl-CoA + Dihydrolipoamide => S-(2-Methylbutanoyl)-dihydrolipoamide + CoA  (cytosol)
   Genes: bkdC [Rv2495c]

4. BKDC (reversible) (BKDC_REV)
   Dihydrolipoamide + Isobutyryl-CoA => S-(2-Methylpropanoyl)-dihydrolipoamide + CoA + H+  (cytosol)
   Genes: bkdC [Rv2495c]

5. BKDC
   S-(2-Methylpropanoyl)-dihydrolipoamide + CoA + H+ => Dihydrolipoamide + Isobutyryl-CoA  (cytosol)
   Genes: bkdC [Rv2495c]

6. BKDA2
   3-Methyl-2-oxobutanoate + Lipoamide => S-(2-Methylpropanoyl)-dihydrolipoamide + CO2  (cytosol)
   Genes: bkdA [Rv2497c] and bkdB [Rv2496c]

7. LIPY
   10 H2O + 9 Triacylglycerol => 9 1,2-Diacyl-sn-glycerol + Arachidic acid + 2 Hexadecanoate (n-C16:0) + 2 Hexacosanoate n C260 + 4 Octadecanoate (n-C18:0)  (cytosol)
   Genes: lipY [Rv3097c]

8. PKS121
   29 H+ + Hexacosanoyl-CoA + 5 Malonyl CoA + 5 (S)-Methylmalonyl-CoA + 20 NADPH => 10 CO2 + 11 CoA + 8 H2O + 20 NADP+ + PENTA-METHYL-TRICONTANOYL  (cytosol)
   Genes: pks12 [Rv2048c]

9. PKS122
   CoA + PENTA-METHYL-TRICONTANOYL => H2O + PENTA-METHYL-TRICONTANOYL-COA  (cytosol)
   Genes: pks12 [Rv2048c]

10. TMHAS5
   Trehalose dimycolate (alpha mycolate + methoxymycolate) + Trehalose dimycolate (alpha mycolate + methoxymycolate) + Trehalose => 2 H2O + Tetramycolyl hexaarabinoside (tdm2 + tdm4 + tre) (Mtb)  (cytosol)
   MetaNetX MNXR104896

11. TMHAS6
   Trehalose dimycolate (alpha mycolate + ketomycolate) + Trehalose dimycolate (alpha mycolate + methoxymycolate) + Trehalose => 2 H2O + Tetramycolyl hexaarabinoside (tdm3 + tdm4 + tre) (Mtb)  (cytosol)
   MetaNetX MNXR104897

12. MAS3
   Mycocerosic acid synthase + Palmitoyl-CoA (n-C16:0CoA) => CoA + Hexadecanoyl-MAS  (cytosol)
   Genes: mas [Rv2940c]

13. PKS2
   23 H+ + Hexadecanoyl-MAS + Malonyl CoA + 7 (S)-Methylmalonyl-CoA + 15 NADPH => 8 CO2 + 7 CoA + 7 H2O + Hydroxyphthioceranoyl-CoA + Mycocerosic acid synthase + 15 NADP+  (cytosol)
   Genes: pks2 [Rv3825c]

Genes: bkdA, bkdB, bkdC, lipY, mas, pks12, pks2